GCA_900200035.1 (dienerlab/2026_strain_course): lactose and galactose degradation I
Organism: an organism or community that the file does not name
5 reactions and 13 genes.

reaction | equation | compartment | EC | gene rule | PMID
Lactose 6-phosphate 6-phosphogalactohydrolase | H2O + Lactose-6-phosphate -> beta-D-Glucose + 6-Phospho-D-galactose | cytosol | 3.2.1.85 | FZTC01000012_1_120 or FZTC01000012_1_137 or FZTC01000015_1_449 or FZTC01000015_1_781 or FZTC01000019_1_613 or FZTC01000022_1_348 or FZTC01000022_1_81 or FZTC01000023_1_68 or FZTC01000034_1_59 | -
D-Galactose 6-phosphate ketol-isomerase | 6-Phospho-D-galactose <-> D-Tagatose 6-phosphate | cytosol | 5.3.1.26 | - | -
ATP:D-tagatose-6-phosphate 1-phosphotransferase | ATP + D-Tagatose 6-phosphate -> H+ + ADP + D-Tagatose 1,6-biphosphate | cytosol | 2.7.1.11 | FZTC01000006_1_61 or FZTC01000019_1_772 | -
D-tagatose 1,6-bisphosphate D-glyceraldehyde-3-phosphate-lyase (glycerone-phosphate-forming) | D-Tagatose 1,6-biphosphate <-> Glycerone-phosphate + Glyceraldehyde3-phosphate | cytosol | 4.1.2.40 | FZTC01000045_1_13 and FZTC01000045_1_9 | -
6-phospho-beta-galactosidase | H2O + Lactose-6-phosphate -> D-Glucose + 6-Phospho-D-galactose | cytosol | 3.2.1.85 | FZTC01000012_1_120 or FZTC01000012_1_137 or FZTC01000015_1_449 or FZTC01000015_1_781 or FZTC01000019_1_613 or FZTC01000022_1_348 or FZTC01000022_1_81 or FZTC01000023_1_68 or FZTC01000034_1_59 | -

Genes: FZTC01000045_1_13, FZTC01000045_1_9, FZTC01000006_1_61, FZTC01000019_1_772, FZTC01000012_1_120, FZTC01000012_1_137, FZTC01000015_1_449, FZTC01000015_1_781, FZTC01000019_1_613, FZTC01000022_1_348, FZTC01000022_1_81, FZTC01000023_1_68, FZTC01000034_1_59